Pathway: Riboflavin metabolism - Rhizobium leguminosarum bv. trifolii WSM1325
KEGG pathway rlg00740
Organism: Rhizobium leguminosarum bv. trifolii WSM1325 (Prokaryotes > Bacteria > Alphaproteobacteria > Rhizobium)
Genes are placed on KEGG's reference pathway by orthology. The organism may not use every step.
Class: Metabolism > Metabolism of cofactors and vitamins

Riboflavin biosynthesis, plants and bacteria, GTP => riboflavin/FMN/FAD (module M00125, partly present)
Step 1: GTP => 2,5-Diamino-6-(5-phospho-D-ribosylamino)pyrimidin-4(3H)-one. GTP + 4 H2O <=> Formate + 2,5-Diamino-6-(5-phospho-D-ribosylamino)pyrimidin-4(3H)-one + 2 Orthophosphate (R00425, EC 3.5.4.25). Catalysed by 3,4-dihydroxy 2-butanone 4-phosphate synthase / GTP cyclohydrolase II: Rleg_0626.
Step 2: 2,5-Diamino-6-(5-phospho-D-ribosylamino)pyrimidin-4(3H)-one => 5-Amino-6-(5'-phosphoribosylamino)uracil. 2,5-Diamino-6-(5-phospho-D-ribosylamino)pyrimidin-4(3H)-one + H2O <=> 5-Amino-6-(5'-phosphoribosylamino)uracil + Ammonia (R03459, EC 3.5.4.26). Catalysed by diaminohydroxyphosphoribosylaminopyrimidine deaminase / 5-amino-6-(5-phosphoribosylamino)uracil reductase: Rleg_1268.
Step 3: 5-Amino-6-(5'-phosphoribosylamino)uracil => 5-Amino-6-(5'-phospho-D-ribitylamino)uracil. 5-Amino-6-(5'-phospho-D-ribitylamino)uracil + NADP+ <=> 5-Amino-6-(5'-phosphoribosylamino)uracil + NADPH + H+ (R03458, EC 1.1.1.193). Catalysed by diaminohydroxyphosphoribosylaminopyrimidine deaminase / 5-amino-6-(5-phosphoribosylamino)uracil reductase: Rleg_1268.
Step 4: 5-Amino-6-(5'-phospho-D-ribitylamino)uracil => 5-Amino-6-(1-D-ribitylamino)uracil. Reaction R07280. No gene is listed for this step.
Step 5: New starting compound: D-Ribulose 5-phosphate => L-3,4-Dihydroxybutan-2-one 4-phosphate. D-Ribulose 5-phosphate <=> L-3,4-Dihydroxybutan-2-one 4-phosphate + Formate (R07281, EC 4.1.99.12). Catalysed by 3,4-dihydroxy 2-butanone 4-phosphate synthase: Rleg_2262; 3,4-dihydroxy 2-butanone 4-phosphate synthase / GTP cyclohydrolase II: Rleg_0626.
Step 6: 5-Amino-6-(1-D-ribitylamino)uracil + L-3,4-Dihydroxybutan-2-one 4-phosphate => 6,7-Dimethyl-8-(D-ribityl)lumazine. 5-Amino-6-(1-D-ribitylamino)uracil + L-3,4-Dihydroxybutan-2-one 4-phosphate <=> 6,7-Dimethyl-8-(D-ribityl)lumazine + 2 H2O + Orthophosphate (R04457, EC 2.5.1.78). Catalysed by 6,7-dimethyl-8-ribityllumazine synthase: Rleg_1279, Rleg_2686.
Step 7: 6,7-Dimethyl-8-(D-ribityl)lumazine => Riboflavin. 2 6,7-Dimethyl-8-(D-ribityl)lumazine <=> Riboflavin + 5-Amino-6-(1-D-ribitylamino)uracil (R00066, EC 2.5.1.9). Catalysed by riboflavin synthase: Rleg_1269.
Step 8: Riboflavin => FMN. ATP + Riboflavin <=> ADP + FMN (R00549, EC 2.7.1.26). Catalysed by riboflavin kinase / FMN adenylyltransferase: Rleg_0518.
Step 9: FMN => FAD. ATP + FMN <=> Diphosphate + FAD (R00161, EC 2.7.7.2). Catalysed by riboflavin kinase / FMN adenylyltransferase: Rleg_0518.

Riboflavin biosynthesis, fungi, GTP => riboflavin/FMN/FAD (module M00911, partly present)
Step 1: GTP => 2,5-Diamino-6-(5-phospho-D-ribosylamino)pyrimidin-4(3H)-one. Reaction R00425 (Rleg_0626), as in step 1 of module M00125.
Step 2: 2,5-Diamino-6-(5-phospho-D-ribosylamino)pyrimidin-4(3H)-one => 2,5-Diamino-6-(5-phospho-D-ribitylamino)pyrimidin-4(3H)-one. 2,5-Diamino-6-(5-phospho-D-ribosylamino)pyrimidin-4(3H)-one + NADH + H+ <=> 2,5-Diamino-6-(5-phospho-D-ribitylamino)pyrimidin-4(3H)-one + NAD+ (R09375, EC 1.1.1.302). Catalysed by 2,5-diamino-6-(ribosylamino)-4(3H)-pyrimidinone 5'-phosphate reductase: Rleg_0777. Alternatively: 2,5-Diamino-6-(5-phospho-D-ribosylamino)pyrimidin-4(3H)-one + NADPH + H+ <=> 2,5-Diamino-6-(5-phospho-D-ribitylamino)pyrimidin-4(3H)-one + NADP+ (R09376, EC 1.1.1.302). Catalysed by 2,5-diamino-6-(ribosylamino)-4(3H)-pyrimidinone 5'-phosphate reductase: Rleg_0777.
Step 3: 2,5-Diamino-6-(5-phospho-D-ribitylamino)pyrimidin-4(3H)-one => 5-Amino-6-(5'-phospho-D-ribitylamino)uracil. Reaction R09377. No gene is listed for this step.
Step 4: 5-Amino-6-(5'-phospho-D-ribitylamino)uracil => 5-Amino-6-(1-D-ribitylamino)uracil. Reaction R07280. No gene is listed for this step.
Step 5: New starting compound: D-Ribulose 5-phosphate => L-3,4-Dihydroxybutan-2-one 4-phosphate. Reaction R07281 (Rleg_2262, Rleg_0626), as in step 5 of module M00125.
Step 6: 5-Amino-6-(1-D-ribitylamino)uracil + L-3,4-Dihydroxybutan-2-one 4-phosphate => 6,7-Dimethyl-8-(D-ribityl)lumazine. Reaction R04457 (Rleg_1279, Rleg_2686), as in step 6 of module M00125.
Step 7: 6,7-Dimethyl-8-(D-ribityl)lumazine => Riboflavin. Reaction R00066 (Rleg_1269), as in step 7 of module M00125.
Step 8: Riboflavin => FMN. Reaction R00549 (Rleg_0518), as in step 8 of module M00125.
Step 9: FMN => FAD. Reaction R00161 (Rleg_0518), as in step 9 of module M00125.

Further reactions
  FMN => Reduced FMN. Reduced FMN + NAD+ <=> FMN + NADH + H+ (R05705, EC 1.5.1.36). Catalysed by flavin-dependent trigonelline monooxygenase, reductase component: Rleg_6548.
  Reduced FMN => Dimethylbenzimidazole. Reduced FMN + Oxygen <=> Dimethylbenzimidazole + D-Erythrose 4-phosphate + H2O (R09083, EC 1.13.11.79). Catalysed by 5,6-dimethylbenzimidazole synthase: Rleg_2211.
  Dimethylallyl phosphate + Reduced FMN => Prenylated FMNH2. Dimethylallyl phosphate + Reduced FMN <=> Prenylated FMNH2 + Orthophosphate (R11225, EC 2.5.1.129). Catalysed by flavin prenyltransferase: Rleg_3995.
  FMN => Reduced FMN. Reduced FMN + NADP+ <=> FMN + NADPH + H+ (R05706, EC 1.5.1.38). Catalysed by FMN reductase: Rleg_6093.
  FAD => FADH2. FADH2 + NAD+ <=> FAD + NADH + H+ (R09748, EC 1.5.1.36). Catalysed by flavin-dependent trigonelline monooxygenase, reductase component: Rleg_6548.
  Dimethylallyl diphosphate => Dimethylallyl phosphate. Dimethylallyl diphosphate + H2O <=> Dimethylallyl phosphate + Orthophosphate (R12896, EC 3.6.1.-). Catalysed by ADP-ribose diphosphatase: Rleg_0055, Rleg_6067.
  Prenol => Dimethylallyl phosphate. Prenol + ATP <=> Dimethylallyl phosphate + ADP (R12897, EC 2.7.1.-). Catalysed by hydroxyethylthiazole kinase: Rleg_6679.

Compounds on the reference map, across all species
FAD; GTP; FMN; D-Ribulose 5-phosphate; Dimethylallyl diphosphate; Riboflavin; Ribitol; Reduced riboflavin; 5-Amino-6-(5'-phosphoribosylamino)uracil; 2,5-Diamino-6-(5-phospho-D-ribosylamino)pyrimidin-4(3H)-one; FADH2; Prenol; Lumichrome; Reduced FMN; Dimethylbenzimidazole; 6,7-Dimethyl-8-(D-ribityl)lumazine; 5-Amino-6-(5'-phospho-D-ribitylamino)uracil; 5-Amino-6-(1-D-ribitylamino)uracil; 7-Hydroxy-6-methyl-8-ribityllumazine; L-3,4-Dihydroxybutan-2-one 4-phosphate; 2-Amino-5-formylamino-6-(5-phospho-D-ribosylamino)pyrimidin-4(3H)-one; 2,5-Diamino-6-(5-phospho-D-ribitylamino)pyrimidin-4(3H)-one; Dimethylallyl phosphate; Prenylated FMNH2

Related pathways
  Pentose phosphate pathway; Pentose and glucuronate interconversions; Purine metabolism; Porphyrin metabolism; Terpenoid backbone biosynthesis
